SRR9220693.asm1 (Gibbons-Lab/2021_microbiome_course_data): Fatty acid activation
Organism: an organism or community that the file does not name
7 reactions and 6 genes.
The model file names no subsystems; reactions are grouped by the subsystem or pathway that their identifiers have in BiGG, VMH, KEGG or MetaCyc, so a group may be only a fragment of its pathway.

1. Fatty acid  CoA ligase  hexadecanoate (FACOAL160), EC 6.2.1.3
   ATP + CoA + Hexadecanoate (n-C16:0) -> AMP + Palmitoyl-CoA (n-C16:0CoA) + Diphosphate  (cytosol)
   Genes: k141_10_1 or k141_11_6 or k141_22_290 or k141_22_352 or k141_22_473
   Rhea 30751, 30752; KEGG R01280; MetaNetX MNXR99153

2. Fatty acid  CoA ligase  hexadecenoate (FACOAL161)
   ATP + CoA + Hexadecenoate (n-C16:1) -> AMP + Hexadecenoyl-CoA (n-C16:1CoA) + Diphosphate  (cytosol)
   Genes: k141_10_1 or k141_11_6 or k141_22_290 or k141_22_352 or k141_22_473
   MetaNetX MNXR99156

3. Fatty acid  CoA ligase  octadecanoate (FACOAL180), EC 6.2.1.3
   ATP + CoA + Octadecanoate (n-C18:0) -> AMP + Diphosphate + Stearoyl-CoA (n-C18:0CoA)  (cytosol)
   Genes: k141_10_1 or k141_11_6 or k141_22_290 or k141_22_352 or k141_22_473
   Rhea 33615, 33616; MetaNetX MNXR99164

4. Fatty acid  CoA ligase  octadecenoate (FACOAL181)
   ATP + CoA + Octadecenoate (n-C18:1) -> AMP + Octadecenoyl-CoA (n-C18:1CoA) + Diphosphate  (cytosol)
   Genes: k141_10_1 or k141_11_6 or k141_22_290 or k141_22_352 or k141_22_473 or k141_25_21
   MetaNetX MNXR99168

5. Fatty-acid--CoA ligase (FACOAL1812)
   ATP + CoA + Vaccenic acid -> AMP + Diphosphate + Vaccenyl coenzyme A  (cytosol)
   Genes: k141_11_6 or k141_22_352
   MetaNetX MNXR99170

6. Linoleic acid:CoA ligase (AMP-forming) (FACOAL1821), EC 6.2.1.3
   ATP + CoA + Linoleic acid (all cis C18:2) n-6 -> AMP + Linoleic coenzyme A + Diphosphate  (cytosol)
   Genes: k141_10_1 or k141_11_6 or k141_22_290 or k141_22_352 or k141_22_473
   Rhea 33651, 33652; MetaNetX MNXR99175

7. Fatty-acid--CoA ligase (octanoate) (FACOAL80), EC 6.2.1.3
   ATP + CoA + Octanoate (n-C8:0) -> AMP + Octanoyl-CoA (n-C8:0CoA) + Diphosphate  (cytosol)
   Genes: k141_10_1 or k141_11_6 or k141_22_290 or k141_22_352 or k141_22_473
   Rhea 33631, 33632; MetaNetX MNXR99205